One subsystem of AGORA2 Acinetobacter haemolyticus TG21157, a genome-scale metabolic model of Acinetobacter haemolyticus TG21157, version 2.01: 144 reactions and 111 genes.

- ATP + H2O → ADP + H+ + phosphate in the cytosol. Demand for ATP, Cytosolic, no gene assigned.
- → DNA replication in the cytosol. DNA replication, encoded by B795_RS0103960 and unknown genes and (WP_008941740.1 or B795_RS0111480) and (B795_RS0103650 or DS737_RS04800) and B795_RS0105760 and (B795_RS0113475 or B795_RS0100325) and (B795_RS0103665 or gyrB) and B795_RS0111905 and B795_RS0103655 and B795_RS0107405 and B795_RS0112760 and B795_RS0105620 and unknown gene and B795_RS0102665 and B795_RS0105765 and B795_RS0100110 and (WP_005091458.1 or B795_RS0115075) and unknown gene and B795_RS0105110 and B795_RS0105630 and B795_RS0102190 and B795_RS0102990.
- → Protein biosynthesis in the cytosol. Protein biosynthesis, encoded by B795_RS0112550 and B795_RS0115785 and B795_RS0115715 and B795_RS0115745 and B795_RS0102655 and B795_RS0115740 and B795_RS0107045 and B795_RS0107345 and B795_RS0105555 and B795_RS0112875 and B795_RS0112890 and B795_RS0103855 and B795_RS0100725 and B795_RS0100820 and B795_RS0115710 and B795_RS0115720 and unknown gene and B795_RS0115770 and B795_RS0112615 and B795_RS0113010 and B795_RS0100630 and B795_RS0108365 and B795_RS0105545 and B795_RS0103705 and B795_RS0115760 and B795_RS0115730 and B795_RS0115820 and B795_RS0101465 and B795_RS0115765 and B795_RS0115725 and B795_RS0115805 and B795_RS0115790 and B795_RS0115830 and B795_RS0107340 and unknown gene and B795_RS0113790 and B795_RS0115810 and B795_RS0103030 and B795_RS0101470 and B795_RS0115695 and B795_RS0110390 and B795_RS0108520 and B795_RS0115705 and B795_RS0115310 and B795_RS0113015 and B795_RS0112620 and B795_RS0103645 and B795_RS0107320 and B795_RS0111100 and B795_RS0107315 and B795_RS0115735 and (B795_RS0104970 or B795_RS0114625) and B795_RS0115815 and B795_RS0115145 and B795_RS0106365 and B795_RS0107055 and B795_RS0115305 and B795_RS0105150 and B795_RS0112410 and B795_RS0115755 and B795_RS0103035 and B795_RS0115780 and B795_RS0115750 and B795_RS0115795 and B795_RS0112020 and B795_RS0107050 and B795_RS0107280 and unknown gene and B795_RS0114295 and B795_RS0113020 and B795_RS0109720 and B795_RS0100815 and B795_RS0114255 and B795_RS0115700 and (B795_RS0113445 or WP_008942070.1) and B795_RS0105550 and B795_RS0115775.
- → RNA transcription in the cytosol. RNA transcription, encoded by unknown gene and B795_RS0105535 and B795_RS0111090 and B795_RS0115825 and B795_RS0102790 and unknown genes and B795_RS0112880 and (WP_004681517.1 or B795_RS0112075) and (B795_RS0103640 or rnpA) and B795_RS0105310 and B795_RS0105540.
Boundary reactions, cytosol, leaves the system: 4-Hydroxy-benzyl alcohol; 5-deoxyribose; S-Adenosyl-4-methylthio-2-oxobutanoate; Sodium; Biotin; 5-Deoxyadenosine; KDO(2)-lipid IV(A) with laurate; [ThiS protein].
Boundary reactions, extracellular space, both ways: 4-Aminobutanoate; 5-Aminosalicylic Acid (Mesalamine); 7-Aminoclonazepam; L-cysteate(1-); Acetate; N-Acetyl-5-Aminosalicylic Acid; Acetaldehyde; N-acetyl-D-glucosamine; N-Acetylisoniazid; 2-Oxoglutarate; D-alanine; L-alanine; L-alanyl-L-aspartate; L-alanyl-L-glutamine; L-alanyl-L-glutamate; L-alanylglycine; L-alanyl-L-histidine; L-alanyl-L-leucine; L-alanyl-L-threonine; 7-Amino Nitrozepam; Arbutin; L-arginine; L-asparagine; L-aspartate; butanesulfonate; calcium(2+); Cadmium; L-cysteinylglycine; Chloramphenicol; Choline; Chloride; Carbon dioxide; Co2+; Cu2+; Clonazepam; 2-deoxy-D-ribose; ethanesulfonate; Ethanol; Fe2+; Fe3+; Ferrichrome; D-Fructose; Fumarate; galactitol; D-Glucosamine; glycolaldehyde; D-glucose; L-glutamate; Glycine; Glycyl-L-asparagine; Glycyl-L-aspartate; glycine betaine; Glycerol; Gly-Cys; Glycyl-L-glutamine; Glycyl-L-glutamate; Glycylleucine; Glycyl-L-methionine; Glycylphenylalanine; Glycylproline; Glycyl-L-tyrosine; proton; Water; hexanesulfonate; Hg2+; L-histidine; Hypoxanthine; L-isoleucine; Isethionic acid; Isoniazid; potassium; L-leucine; L-lysine; L-malate; Maltose; D-Mannose; methanol; D-Methionine; L-methionine; L-methionyl-L-alanine; L-methionine-R-sulfoxide; L-Methionine Sulfoxide; magnesium; Mn2+; D-Mannitol; 3-(n-Morpholino)Propanesulfonic Acid; Menaquinone 8; methanesulfonate; Sodium; Nitrosochloramphenicol; Ammonium; NMN; Nitrite; Nitrate; Nitrazepam, Benzalin, Neozepam; O2; octadecanoate (n-C18:0); oxalate(2-); Lead; L-phenylalanine; Protoheme; hydrogenphosphate; Pimelate; (R)-Pantothenate; Diphosphate; L-proline; R406; R788 (Fostamatinib); D-ribose; Salicin; D-glucitol; D-serine; L-serine; sulfate; Spermidine; Succinate; Sucrose; sulfoacetate; Taurine; Thiamin; Trehalose; L-tryptophan; thiosulfate(2-); tetradecanoate (n-C14:0); L-tyrosine; uracil; L-valine; Xanthine; Zinc.
Boundary reactions, cytosol, both ways: Produced biomass; Sulfur; Thiocarboxy-[ThiS protein].

Subsystem: Exchange/demand reaction